One subsystem of C_acetobutylicum (DriesClose/Validation-PaRMMoSaHN), a genome-scale metabolic model of an organism or community that the file does not name: 4 reactions and 1 gene.

- 2-Oxoglutarate + L-Leucine <-> L-Glutamate + 4MOP in the cytosol. L-Leucine:2-oxoglutarate aminotransferase (EC 2.6.1.42), encoded by BCPNCO_07695.
- 2-Oxoglutarate + L-Valine <-> L-Glutamate + 3-Methyl-2-oxobutanoate in the cytosol. L-Valine:2-oxoglutarate aminotransferase (EC 2.6.1.42), encoded by BCPNCO_07695.
- 2-Oxoglutarate + L-Isoleucine <-> L-Glutamate + 3MOP in the cytosol. L-Isoleucine:2-oxoglutarate aminotransferase (EC 2.6.1.42), encoded by BCPNCO_07695.
- CoA + 2-Oxobutyrate + 2 Oxidizedferredoxin -> H+ + CO2 + Propionyl-CoA + 2 Reducedferredoxin in the cytosol. 2-oxobutanoate:ferredoxin 2-oxidoreductase (CoA-propionylating) (EC 1.2.7.1, 1.2.7.2), no gene assigned.

Subsystem: L-leucine degradation V (oxidative Stickland reaction)